One subsystem of blankName (saracardoso/Metabolic_Models), a genome-scale metabolic model of Homo sapiens: 4 reactions and 2 genes.

1. Protoporphyrinogen Oxidase, Mitochondrial, EC 1.3.3.4
   3 O2 + 2 protoporphyrinogen IX => 6 H2O + 2 protoporphyrin  (mitochondria)
   Genes: PPOX
   Evidence: PMID 8771201

2. Ferrochelatase, Mitochondrial, EC 4.99.1.1
   Fe2+ + protoporphyrin => 2 H+ + heme  (mitochondria)
   Genes: FECH
   Evidence: PMID 7983009

3. Protoporphyrinogen Oxidase (Aerobic)
   1.5 O2 + protoporphyrinogen IX => 3 H2O + protoporphyrin  (cytosol)
   Evidence: PMID 21749716

4. Ferrochelatase, Cytosol
   Fe2+ + protoporphyrin => 2 H+ + heme  (cytosol)
   Evidence: PMID 21749716 Closed in the default model.

Genes: FECH, PPOX

Subsystem: Heme synthesis